Butanoate metabolism in Sulfolobus islandicus (strain Y.N.15.51 / Yellowstone #2)
Subsystem of Path2Models BMID000000142016, a genome-scale metabolic model of Sulfolobus islandicus (strain Y.N.15.51 / Yellowstone #2). It holds 21 reactions and 61 genes.
The model assigns no subsystems; reactions are grouped by the KEGG pathway of their KEGG reaction, so a group may be only a fragment of its pathway. Arrows are two-way because the pipeline did not curate directions.

reaction | equation | compartment | EC | gene rule | PMID
MNXR2982_i: acetyl-CoA:acetoacetyl-CoA C-acetyltransferase (thioester-hydrolysing, carboxymethyl-forming) | H(+) + CoA + (3S)-3-hydroxy-3-methylglutaryl-CoA(5-) <-> acetoacetyl-CoA(4-) + H2O + acetyl-CoA(4-) | intracellular | 2.3.3.10, 4.1.3.5 | YN1551_RS06045 | -
MNXR341_i: Acetyl-CoA:acetyl-CoA C-acetyltransferase | CoA + acetoacetyl-CoA(4-) <-> 2 acetyl-CoA(4-) | intracellular | 2.3.1.16, 2.3.1.9 | YN1551_RS01555 or YN1551_RS09080 or YN1551_RS09085 or YN1551_RS09915 or YN1551_RS13310 or YN1551_RS13890 or YN1551_RS14620 | -
MNXR56605_i: pyruvate:ferredoxin 2-oxidoreductase (CoA-acetylating) | H(+) + CO(2) + reduced ferredoxin + acetyl-CoA(4-) <-> CoA + oxidized ferredoxin + pyruvate | intracellular | 1.2.7.-, 1.2.7.1 | porB or YN1551_RS00775 or YN1551_RS00780 or YN1551_RS00785 or YN1551_RS12855 or YN1551_RS12860 or YN1551_RS12865 or YN1551_RS12870 or YN1551_RS12990 or YN1551_RS12995 or YN1551_RS13000 or YN1551_RS00895 or YN1551_RS08620 or YN1551_RS09990 or YN1551_RS10000 or YN1551_RS10005 or YN1551_RS10015 or YN1551_RS14925 or MetaCyc_GHVO_160_MONOMER or MetaCyc_GHVO_162_MONOMER or MetaCyc_GHVO_163_MONOMER or MetaCyc_GHVO_2772_MONOMER or MetaCyc_GHVO_2773_MONOMER or MetaCyc_GHVO_2803_MONOMER | -
MNXR392_i: pyruvate:pyruvate acetaldehydetransferase (decarboxylating) | H(+) + 2 pyruvate <-> CO(2) + 2-acetyllactate | intracellular | 2.2.1.6, 4.1.3.18 | YN1551_RS03060 or YN1551_RS06220 or YN1551_RS12700 or MetaCyc_GHVO_652_MONOMER or MetaCyc_GHVO_1325_MONOMER | -
MNXR4175_i: Acetyl-CoA:formate C-acetyltransferase | CoA + pyruvate <-> acetyl-CoA(4-) + formate | intracellular | 1.97.1.4, 2.3.1.54 | porB or YN1551_RS00775 or YN1551_RS00780 or YN1551_RS00785 or YN1551_RS00895 or YN1551_RS08620 or YN1551_RS09990 or YN1551_RS10000 or YN1551_RS10005 or YN1551_RS10015 or YN1551_RS12855 or YN1551_RS12860 or YN1551_RS12865 or YN1551_RS12870 or YN1551_RS12990 or YN1551_RS12995 or YN1551_RS13000 or YN1551_RS14925 | -
MNXR59581_i: (E)-Glutaconate CoA-transferase | H(+) + 2-hydroxyglutarate(2-) + acetyl-CoA(4-) <-> acetate + 2-Hydroxyglutaryl-CoA | intracellular | 2.8.3.12 | YN1551_RS08440 or YN1551_RS08445 | -
MNXR980_i: Butanoyl-CoA:acetate CoA-transferase | acetyl-CoA(4-) + butyrate <-> butanoyl-CoA + acetate | intracellular | 2.8.3.8 | - | -
MNXR5688_i: (S)-3-Hydroxybutanoyl-CoA:NADP+ oxidoreductase | H(+) + acetoacetyl-CoA(4-) + NADPH <-> (S)-3-hydroxybutanoyl-CoA(4-) + NADP(+) | intracellular | 1.1.1.157, 1.1.1.35 | YN1551_RS01545 or YN1551_RS01950 or YN1551_RS13960 | -
MNXR1863_i: (S)-3-Hydroxybutanoyl-CoA hydro-lyase | H2O + crotonoyl-CoA(4-) <-> (S)-3-hydroxybutanoyl-CoA(4-) | intracellular | 4.2.1.-, 4.2.1.116, 4.2.1.17, 4.2.1.55 | YN1551_RS13960 or MetaCyc_GHVO_736_MONOMER or MetaCyc_GHVO_1396_MONOMER or MetaCyc_GHVO_1981_MONOMER or MetaCyc_GHVO_2117_MONOMER or MetaCyc_GHVO_2162_MONOMER or MetaCyc_GHVO_2734_MONOMER or MetaCyc_GHVO_3151_MONOMER or MetaCyc_GHVO_3152_MONOMER | -
MNXR2899_i: (S)-3-Hydroxybutanoyl-CoA:NAD+ oxidoreductase | H(+) + NADH(2-) + acetoacetyl-CoA(4-) <-> (S)-3-hydroxybutanoyl-CoA(4-) + NAD(+) | intracellular | 1.1.1.157, 1.1.1.211, 1.1.1.35 | YN1551_RS13960 or YN1551_RS01545 or YN1551_RS01950 | -
MNXR4909_i: Succinate-semialdehyde:NAD+ oxidoreductase | 2 H(+) + NADH(2-) + succinate(2-) <-> 4-oxobutanoate + H2O + NAD(+) | intracellular | 1.2.1.16, 1.2.1.24 | YN1551_RS10255 | -
MNXR15352_i: R03544 | H(+) + NADH(2-) + butanal <-> butan-1-ol + NAD(+) | intracellular | 1.1.1.- | - | -
MNXR5472_i: R03545 | H(+) + butanal + NADPH <-> butan-1-ol + NADP(+) | intracellular | 1.1.1.- | - | -
MNXR4910_i: Succinate-semialdehyde:NADP+ oxidoreductase | 2 H(+) + succinate(2-) + NADPH <-> 4-oxobutanoate + H2O + NADP(+) | intracellular | 1.2.1.16, 1.2.1.79 | YN1551_RS10255 | -
MNXR8995_i: succinate-semialdehyde:NADP+ oxidoreductase (CoA-acylating) | H(+) + NADPH + succinyl-CoA(5-) <-> CoA + 4-oxobutanoate + NADP(+) | intracellular | 1.2.1.76 | YN1551_RS09050 | -
MNXR9987_i: R09281 | H(+) + 4-oxobutanoate + NADPH <-> NADP(+) + 4-hydroxybutyrate | intracellular | 1.1.1.-, 1.1.1.19, 1.1.1.n11, 1.2.1.- | YN1551_RS05760 or MetaCyc_GHVO_2999_MONOMER | -
MNXR30569_i: 4-aminobutanoate:2-oxoglutarate aminotransferase | 4-oxobutanoate + L-glutamate <-> 4-aminobutanoate + 2-oxoglutarate | intracellular | 2.6.1.19 | MetaCyc_GHVO_653_MONOMER | -
MNXR6253_i: Vinylacetyl-CoA delta3-delta2-isomerase | crotonoyl-CoA(4-) <-> vinylacetyl-CoA(4-) | intracellular | 5.3.3.3 | YN1551_RS00675 or MetaCyc_GHVO_140_MONOMER or MetaCyc_GHVO_3001_MONOMER | -
MNXR9004_i: 4-hydroxybutanoyl-CoA hydro-lyase | H2O + vinylacetyl-CoA(4-) <-> 4-hydroxybutyryl-CoA(4-) | intracellular | 4.2.1.120 | YN1551_RS00675 or MetaCyc_GHVO_140_MONOMER | -
MNXR35686_i: Succinate:ubiquinone oxidoreductase | succinate(2-) + Ubiquinone <-> Ubiquinol + fumarate(2-) | intracellular | 1.3.5.1 | YN1551_RS13215 or YN1551_RS13220 or YN1551_RS13225 | -
MNXR154_i: (3R)-3-Hydroxybutanoyl-CoA hydro-lyase | H2O + crotonoyl-CoA(4-) <-> (R)-3-hydroxybutanoyl-CoA(4-) | intracellular | 1.1.1.36, 4.2.1.55 | - | -